One subsystem of AGORA2 Salmonella enterica subsp enterica serovar Enteritidis str LA5, a genome-scale metabolic model of Salmonella enterica subsp enterica serovar Enteritidis str LA5, version 2.01: 30 reactions and 33 genes.

1. 3-deoxy-D-manno-octulosonic-acid 8-phosphate synthease, reversible, EC 2.5.1.55
   D-Arabinose 5-phosphate + Water + Phosphoenolpyruvate <=> 3-Deoxy-D-manno-octulosonate 8-phosphate + hydrogenphosphate  (cytosol)
   Genes: SELA5_RS21245
   MetaNetX MNXR3176

2. 3-deoxy-manno-octulosonate-8-phosphatase, EC 3.1.3.45
   Water + 3-Deoxy-D-manno-octulosonate 8-phosphate => 3-Deoxy-D-manno-2-octulosonate + hydrogenphosphate  (cytosol)
   Genes: SELA5_RS06590 or WP_000030032.1
   MetaNetX MNXR3175

3. 3-deoxy-manno-octulosonate cytidylyltransferase, EC 2.7.7.38
   CTP + 3-Deoxy-D-manno-2-octulosonate => CMP-3-deoxy-D-manno-octulosonate + Diphosphate  (cytosol)
   Genes: (WP_000011577.1 or SELA5_RS19745) or (WP_000922422.1 or SELA5_RS18825)
   MetaNetX MNXR69298

4. 3-deoxy-D-manno-octulosonic acid transferase, EC 2.4.99.13
   CMP-3-deoxy-D-manno-octulosonate + KDO-lipid IV(A) <=> CMP + proton + KDO(2)-lipid IV(A)  (cytosol)
   MetaNetX MNXR3620

5. Endotoxin Synthesis (lauroyl transferase), EC 2.3.1.-
   Dodecanoyl-ACP (n-C12:0ACP) + KDO(2)-lipid IV(A) => acyl carrier protein + KDO(2)-lipid IV(A) with laurate  (cytosol)
   Genes: WP_000163977.1 or SELA5_RS01280 or SELA5_RS20445 or SELA5_RS04090
   MetaNetX MNXR37169

6. Endotoxin Synthesis (myristoyl transferase), EC 2.3.1.-
   KDO(2)-lipid IV(A) with laurate + Myristoyl-ACP (n-C14:0ACP) => acyl carrier protein + KDO(2)-lipid (A)  (cytosol)
   Genes: WP_000448401.1
   MetaNetX MNXR26675

7. heptosyltransferase I (LPS core synthesis), EC 2.4.1.-
   ADP-L-glycero-D-manno-heptose + KDO(2)-lipid (A) => ADP + proton + heptosyl-kdo2-lipidA  (cytosol)
   Genes: SELA5_RS06910
   MetaNetX MNXR2941

8. heptosyltransferase II (LPS core synthesis), EC 2.4.1.-
   ADP-L-glycero-D-manno-heptose + heptosyl-kdo2-lipidA => ADP + proton + heptosyl-heptosyl-kdo2-lipidA  (cytosol)
   Genes: SELA5_RS06915
   MetaNetX MNXR2942

9. LPS heptose kinase I (LPS core synthesis), EC 2.7.1.166
   ATP + heptosyl-heptosyl-kdo2-lipidA => ADP + proton + phospho-heptosyl-heptosyl-kdo2-lipidA  (cytosol)
   Genes: SELA5_RS06865
   MetaNetX MNXR69227

10. heptosyltransferase III (LPS core synthesis), EC 2.4.1.-
   ADP-L-glycero-D-manno-heptose + phospho-heptosyl-heptosyl-kdo2-lipidA => ADP + proton + heptosyl-phospho-heptosyl-heptosyl-kdo2-lipidA  (cytosol)
   Genes: SELA5_RS06855
   MetaNetX MNXR83108

11. LPS heptose kinase II (LPS core synthesis), EC 2.7.1.167
   ATP + heptosyl-phospho-heptosyl-heptosyl-kdo2-lipidA => ADP + proton + phospho-heptosyl-phospho-heptosyl-heptosyl-kdo2-lipidA  (cytosol)
   Genes: SELA5_RS06890
   MetaNetX MNXR69228

12. 3-deoxy-D-manno-octulosonic acid transferase III (LPS core biosynthesis), EC 2.4.99.12
   CMP-3-deoxy-D-manno-octulosonate + phospho-heptosyl-phospho-heptosyl-heptosyl-kdo2-lipidA => CMP + proton + kdo-phospho-heptosyl-phospho-heptosyl-heptosyl-kdo2-lipidA  (cytosol)
   Genes: SELA5_RS06895
   MetaNetX MNXR69478

13. rhamnosyltransferase I (LPS core biosynthesis), EC 2.4.1.-
   dTDP-L-rhamnose + kdo-phospho-heptosyl-phospho-heptosyl-heptosyl-kdo2-lipidA => dTDP + proton + inner core oligosaccharide lipid A (E coli)  (cytosol)
   MetaNetX MNXR94267

14. glucosyltransferase I (LPS core synthesis), EC 2.4.1.-
   inner core oligosaccharide lipid A (E coli) + UDPglucose => glucosyl-inner core oligosaccharide lipid A + proton + UDP  (cytosol)
   Genes: SELA5_RS06860
   MetaNetX MNXR94192

15. galactosyltransferase I (LPS core synthesis), EC 2.4.1.-
   glucosyl-inner core oligosaccharide lipid A + UDPglucose => galactosyl-glucosyl-inner core oligosaccharide lipid A + proton + UDP  (cytosol)
   Genes: SELA5_RS06875
   MetaNetX MNXR69104

16. glucosyltransferase II (LPS core synthesis), EC 2.4.1.-
   galactosyl-glucosyl-inner core oligosaccharide lipid A + UDPglucose => glucosyl-galactosyl-glucosyl-inner core oligosaccharide lipid A + proton + UDP  (cytosol)
   MetaNetX MNXR69158

17. glucosyltransferase III (LPS core synthesis), EC 2.4.1.-
   glucosyl-galactosyl-glucosyl-inner core oligosaccharide lipid A + UDPglucose => glucosyl-glucosyl-galactosyl-glucosyl-inner core oligosaccharide lipid A + proton + UDP  (cytosol)
   MetaNetX MNXR69159

18. heptosyltransferase IV (LPS core synthesis), EC 2.4.1.56
   ADP-L-glycero-D-manno-heptose + glucosyl-glucosyl-galactosyl-glucosyl-inner core oligosaccharide lipid A => ADP + core oligosaccharide lipid A + proton  (cytosol)
   Genes: SELA5_RS06900
   MetaNetX MNXR83109

19. 3-deoxy-D-manno-octulosonic acid transferase, EC 2.4.99.12
   CMP-3-deoxy-D-manno-octulosonate + 2,3,23-Tetrakis(beta-hydroxymyristoyl)-D-glucosaminyl-1,6-beta-D-glucosamine 1,4-bisphosphate => CMP + proton + KDO-lipid IV(A)  (cytosol)
   MetaNetX MNXR3619

20. sedoheptulose 7-phosphate isomerase (reversible), EC 5.3.1.-
   Sedoheptulose 7-phosphate <=> D-Glycero-D-manno-heptose 7-phosphate  (cytosol)
   MetaNetX MNXR19002

21. D-glycero-D-manno-heptose 7-phosphate kinase, EC 2.7.1.167, 2.7.7.70
   ATP + D-Glycero-D-manno-heptose 7-phosphate => ADP + D-Glycero-D-manno-heptose 1,7-bisphosphate + proton  (cytosol)
   MetaNetX MNXR58824

22. D-glycero-D-manno-heptose 1,7-bisphosphate phosphatase, EC 3.1.3.82, 3.1.3.83
   D-Glycero-D-manno-heptose 1,7-bisphosphate + Water => D-Glycero-D-manno-heptose 1-phosphate + hydrogenphosphate  (cytosol)
   Genes: SELA5_RS18695
   MetaNetX MNXR2786

23. D-glycero-D-manno-hepose 1-phosphate adenyltransferase, EC 2.7.1.167, 2.7.7.70
   ATP + D-Glycero-D-manno-heptose 1-phosphate + proton => ADP-D-glycero-D-manno-heptose + Diphosphate  (cytosol)
   MetaNetX MNXR74523

24. ADP-D-glycero-D-manno-heptose epimerase, EC 5.1.3.20
   ADP-D-glycero-D-manno-heptose => ADP-L-glycero-D-manno-heptose  (cytosol)
   Genes: SELA5_RS06920 or WP_000525764.1
   MetaNetX MNXR74422

25. dTDP-4-dehydrorhamnose reductase, reversible, EC 1.1.1.133
   dTDP-4-dehydro-6-deoxy-L-mannose(2-) + proton + Nicotinamide adenine dinucleotide phosphate - reduced <=> dTDP-L-rhamnose + Nicotinamide adenine dinucleotide phosphate  (cytosol)
   Genes: SELA5_RS08180 or SELA5_RS08180
   MetaNetX MNXR69950

26. UDP-3-O-acetylglucosamine deacetylase, EC 3.5.1.108
   Water + UDP-3-O-(3-hydroxytetradecanoyl)-N-acetylglucosamine => Acetate + UDP-3-O-(3-hydroxytetradecanoyl)-D-glucosamine  (cytosol)
   Genes: WP_000595487.1 or SELA5_RS00220
   MetaNetX MNXR56025

27. UDP-3-O-(3-hydroxymyristoyl)glucosamine acyltransferase, EC 2.3.1.191
   (R)-3-Hydroxytetradecanoyl-[acyl-carrier protein] + UDP-3-O-(3-hydroxytetradecanoyl)-D-glucosamine => acyl carrier protein + proton + UDP-2,3-bis(3-hydroxytetradecanoyl)glucosamine  (cytosol)
   Genes: SELA5_RS18805
   MetaNetX MNXR38093

28. Lipid A disaccaride synthase, EC 2.4.1.182
   2,3-Bis(3-hydroxytetradecanoyl)-beta-D-glucosaminyl 1-phosphate + UDP-2,3-bis(3-hydroxytetradecanoyl)glucosamine => proton + Lipid A Disaccharide + UDP  (cytosol)
   Genes: SELA5_RS18790 or WP_000741216.1
   MetaNetX MNXR55674

29. Tetraacyldisaccharide 4kinase, EC 2.7.1.130
   ATP + Lipid A Disaccharide => ADP + proton + 2,3,23-Tetrakis(beta-hydroxymyristoyl)-D-glucosaminyl-1,6-beta-D-glucosamine 1,4-bisphosphate  (cytosol)
   Genes: SELA5_RS19760 or WP_000561676.1
   MetaNetX MNXR5010

30. UDP-sugar hydrolase, EC 3.6.1.45
   Water + UDP-2,3-bis(3-hydroxytetradecanoyl)glucosamine => 2 proton + 2,3-Bis(3-hydroxytetradecanoyl)-beta-D-glucosaminyl 1-phosphate + UMP  (cytosol)
   Genes: SELA5_RS15410
   MetaNetX MNXR5314

Subsystem: Lipopolysaccharide biosynthesis